A KEGG organism pathway
Organism: Pantoea piersonii (Prokaryotes > Bacteria > Enterobacteria > Pantoea) (part 2 of 3)
Projected from a reference pathway through KEGG orthologs, so not all of it need apply to this organism.

Reaction sequence 16
Step 3: Phenylpyruvate <=> L-Phenylalanine. L-Phenylalanine + 2-Oxoglutarate <=> Phenylpyruvate + L-Glutamate (R00694, EC 2.6.1.1, 2.6.1.57, 2.6.1.9). Catalysed by aspartate aminotransferase: N5580_11460; histidinol-phosphate aminotransferase: hisC; aromatic-amino-acid transaminase: N5580_16835.

Reaction sequence 17
Step 1: L-Serine <=> O-Acetyl-L-serine. L-Serine + Acetyl-CoA <=> O-Acetyl-L-serine + CoA (R00586, EC 2.3.1.30). Catalysed by serine O-acetyltransferase: cysE (N5580_17815).
Step 2: O-Acetyl-L-serine + Hydrogen sulfide <=> L-Cysteine. O-Acetyl-L-serine + Hydrogen sulfide <=> L-Cysteine + Acetate (R00897, EC 2.5.1.47). Catalysed by cysteine synthase: N5580_13640.

Reaction sequence 18 (genes listed for only part of it)
Step 1: Dimethylallyl diphosphate + Isopentenyl diphosphate <=> Geranyl diphosphate. Dimethylallyl diphosphate + Isopentenyl diphosphate <=> Diphosphate + Geranyl diphosphate (R01658, EC 2.5.1.1). Catalysed by farnesyl diphosphate synthase: ispA (N5580_13775).
Step 2: Geranyl diphosphate + Isopentenyl diphosphate <=> trans,trans-Farnesyl diphosphate. Geranyl diphosphate + Isopentenyl diphosphate <=> Diphosphate + trans,trans-Farnesyl diphosphate (R02003, EC 2.5.1.10). Catalysed by farnesyl diphosphate synthase: ispA.
Step 3: trans,trans-Farnesyl diphosphate + Isopentenyl diphosphate <=> Geranylgeranyl diphosphate. Reaction R02061. No gene is listed for this step.

Reaction sequence 19 (genes listed for only part of it)
Step 1: L-Aspartate <=> 4-Phospho-L-aspartate. Reaction R00480 (lysC, thrA, N5580_17680), as in step 1 of reaction sequence 10.
Step 2: 4-Phospho-L-aspartate <=> L-Aspartate 4-semialdehyde. Reaction R02291 (asd), as in step 2 of reaction sequence 10.
Step 3: L-Aspartate 4-semialdehyde <=> (2S,4S)-4-Hydroxy-2,3,4,5-tetrahydrodipicolinate. L-Aspartate 4-semialdehyde + Pyruvate <=> (2S,4S)-4-Hydroxy-2,3,4,5-tetrahydrodipicolinate + H2O (R10147, EC 4.3.3.7). Catalysed by 4-hydroxy-tetrahydrodipicolinate synthase: dapA (N5580_04625), N5580_15060, N5580_19040, N5580_21545.
Step 4: (2S,4S)-4-Hydroxy-2,3,4,5-tetrahydrodipicolinate <=> 2,3,4,5-Tetrahydrodipicolinate. 2,3,4,5-Tetrahydrodipicolinate + NAD+ + H2O <=> (2S,4S)-4-Hydroxy-2,3,4,5-tetrahydrodipicolinate + NADH + H+ (R04198, EC 1.17.1.8). Catalysed by 4-hydroxy-tetrahydrodipicolinate reductase: dapB (N5580_15415). Alternatively: 2,3,4,5-Tetrahydrodipicolinate + NADP+ + H2O <=> (2S,4S)-4-Hydroxy-2,3,4,5-tetrahydrodipicolinate + NADPH + H+ (R04199, EC 1.17.1.8). Catalysed by 4-hydroxy-tetrahydrodipicolinate reductase: dapB.
Step 5: 2,3,4,5-Tetrahydrodipicolinate <=> LL-2,6-Diaminoheptanedioate. Reaction R07613. No gene is listed for this step.
Step 6: LL-2,6-Diaminoheptanedioate <=> meso-2,6-Diaminoheptanedioate (R02735, EC 5.1.1.7). Catalysed by diaminopimelate epimerase: dapF (N5580_17370).
Step 7: meso-2,6-Diaminoheptanedioate <=> L-Lysine. meso-2,6-Diaminoheptanedioate <=> L-Lysine + CO2 (R00451, EC 4.1.1.20). Catalysed by diaminopimelate decarboxylase: lysA (N5580_03480).

Reaction sequence 20 (genes listed for only part of it)
Step 1: Chorismate <=> Anthranilate. Chorismate + Ammonia <=> Anthranilate + Pyruvate + H2O (R00985, EC 4.1.3.27). Catalysed by anthranilate synthase component I: N5580_07975. Alternatively: Chorismate + L-Glutamine <=> Anthranilate + Pyruvate + L-Glutamate (R00986, EC 4.1.3.27). Catalysed by anthranilate synthase component I: N5580_07975.
Step 2: Anthranilate <=> N-(5-Phospho-D-ribosyl)anthranilate. Reaction R01073. No gene is listed for this step.
Step 3: N-(5-Phospho-D-ribosyl)anthranilate <=> 1-(2-Carboxyphenylamino)-1-deoxy-D-ribulose 5-phosphate (R03509, EC 5.3.1.24). Catalysed by indole-3-glycerol phosphate synthase / phosphoribosylanthranilate isomerase: trpCF (N5580_07965).
Step 4: 1-(2-Carboxyphenylamino)-1-deoxy-D-ribulose 5-phosphate <=> Indoleglycerol phosphate. 1-(2-Carboxyphenylamino)-1-deoxy-D-ribulose 5-phosphate <=> Indoleglycerol phosphate + CO2 + H2O (R03508, EC 4.1.1.48). Catalysed by indole-3-glycerol phosphate synthase / phosphoribosylanthranilate isomerase: trpCF.
Step 5: Indoleglycerol phosphate <=> L-Tryptophan. L-Serine + Indoleglycerol phosphate <=> L-Tryptophan + D-Glyceraldehyde 3-phosphate + H2O (R02722, EC 4.2.1.20). Catalysed by tryptophan synthase alpha chain: trpA (N5580_07955); tryptophan synthase beta chain: trpB (N5580_07960).

Reaction sequence 21 (genes listed for only part of it)
Step 1: Ammonia <=> L-Glutamine. ATP + L-Glutamate + Ammonia <=> ADP + Orthophosphate + L-Glutamine (R00253, EC 6.3.1.2). Catalysed by glutamine synthetase: glnA (N5580_18085).
Step 2: L-Glutamine <=> Carbamoyl phosphate. 2 ATP + L-Glutamine + HCO3- + H2O <=> 2 ADP + Orthophosphate + L-Glutamate + Carbamoyl phosphate (R00575, EC 6.3.5.5). Catalysed by carbamoyl-phosphate synthase large subunit: carB (N5580_15405); carbamoyl-phosphate synthase small subunit: carA (N5580_15410).
Step 3: Carbamoyl phosphate <=> L-Citrulline. Carbamoyl phosphate + L-Ornithine <=> Orthophosphate + L-Citrulline (R01398, EC 2.1.3.3). Catalysed by ornithine carbamoyltransferase: argF (N5580_15960).
Step 4: L-Citrulline <=> N-(L-Arginino)succinate. ATP + L-Citrulline + L-Aspartate <=> AMP + Diphosphate + N-(L-Arginino)succinate (R01954, EC 6.3.4.5). Catalysed by argininosuccinate synthase: N5580_00320.
Step 5: N-(L-Arginino)succinate <=> L-Arginine. N-(L-Arginino)succinate <=> Fumarate + L-Arginine (R01086, EC 4.3.2.1). Catalysed by argininosuccinate lyase: argH (N5580_00325).
Step 6: L-Arginine <=> CO2 + Ammonia. Reaction R13308. No gene is listed for this step.

Reaction sequence 22 (genes listed for only part of it)
Step 1: Acetyl-CoA + Oxaloacetate <=> Citrate. Citrate + CoA <=> Acetyl-CoA + H2O + Oxaloacetate (R00351, EC 2.3.3.1). Catalysed by citrate synthase: N5580_12480.
Step 2: Citrate <=> cis-Aconitate. Citrate <=> cis-Aconitate + H2O (R01325, EC 4.2.1.3). Catalysed by aconitate hydratase: acnA (N5580_08040); aconitate hydratase 2 / 2-methylisocitrate dehydratase: acnB (N5580_15085).
Step 3: cis-Aconitate <=> Isocitrate. Isocitrate <=> cis-Aconitate + H2O (R01900, EC 4.2.1.3). Catalysed by aconitate hydratase: acnA; aconitate hydratase 2 / 2-methylisocitrate dehydratase: acnB.
Step 4: Isocitrate <=> Glyoxylate. Reaction R00479. No gene is listed for this step.
Step 5: Acetyl-CoA + Glyoxylate => (S)-Malate. Reaction R00472 or R00473 then R10612. No gene is listed for this step.
Step 6: (S)-Malate <=> Oxaloacetate. (S)-Malate + NAD+ <=> Oxaloacetate + NADH + H+ (R00342, EC 1.1.1.37). Catalysed by malate dehydrogenase: mdh (N5580_01870).

Reaction sequence 23 (genes listed for only part of it)
Step 1: D-Glucose 1-phosphate <=> dTDP-glucose. dTTP + D-Glucose 1-phosphate <=> Diphosphate + dTDP-glucose (R02328, EC 2.7.7.24). Catalysed by glucose-1-phosphate thymidylyltransferase: rfbA (N5580_17460).
Step 2: dTDP-glucose <=> dTDP-4-oxo-6-deoxy-D-glucose. dTDP-glucose <=> dTDP-4-oxo-6-deoxy-D-glucose + H2O (R06513, EC 4.2.1.46). Catalysed by dTDP-glucose 4,6-dehydratase: rfbB (N5580_17465).
Step 3: dTDP-4-oxo-6-deoxy-D-glucose <=> dTDP-4-dehydro-beta-L-rhamnose. Reaction R06514. No gene is listed for this step.
Step 4: dTDP-4-dehydro-beta-L-rhamnose <=> dTDP-L-rhamnose. Reaction R02777. No gene is listed for this step.

Reaction sequence 24 (genes listed for only part of it)
Step 1: Lycopene <=> gamma-Carotene. Reaction R05341. No gene is listed for this step.
Step 2: gamma-Carotene <=> beta-Carotene. Reaction R03824. No gene is listed for this step.
Step 3: beta-Carotene <=> beta-Cryptoxanthin. beta-Carotene + 2 Reduced ferredoxin + H+ + Oxygen <=> beta-Cryptoxanthin + 2 Oxidized ferredoxin + H2O (R07558, EC 1.14.15.24). Catalysed by beta-carotene 3-hydroxylase: N5580_20495.
Step 4: beta-Cryptoxanthin <=> Zeaxanthin. beta-Cryptoxanthin + 2 Reduced ferredoxin + H+ + Oxygen <=> Zeaxanthin + 2 Oxidized ferredoxin + H2O (R07559, EC 1.14.15.24). Catalysed by beta-carotene 3-hydroxylase: N5580_20495.

Further reactions
* 3-Oxo-OPC8-CoA <=> OPC6-CoA. OPC6-CoA + Acetyl-CoA <=> CoA + 3-Oxo-OPC8-CoA (R07891, EC 2.3.1.16). Catalysed by acetyl-CoA acyltransferase: fadI (N5580_05235), fadA (N5580_17200).
* 3-Oxo-OPC6-CoA <=> OPC4-CoA. OPC4-CoA + Acetyl-CoA <=> CoA + 3-Oxo-OPC6-CoA (R07895, EC 2.3.1.16). Catalysed by acetyl-CoA acyltransferase: fadI, fadA.
* 3-Oxo-OPC4-CoA <=> (+)-7-Isojasmonic acid CoA. (+)-7-Isojasmonic acid CoA + Acetyl-CoA <=> CoA + 3-Oxo-OPC4-CoA (R07899, EC 2.3.1.16). Catalysed by acetyl-CoA acyltransferase: fadI, fadA.
* Acetyl-CoA <=> Acetoacetyl-CoA. 2 Acetyl-CoA <=> CoA + Acetoacetyl-CoA (R00238, EC 2.3.1.16). Catalysed by acetyl-CoA acyltransferase: fadI, fadA.
* trans-Anhydromevalonate 5-phosphate <=> Isopentenyl phosphate. trans-Anhydromevalonate 5-phosphate <=> Isopentenyl phosphate + CO2 (R12895, EC 4.1.1.126). Catalysed by flavin prenyltransferase: N5580_05370.
* Chorismate <=> Isochorismate (R01717, EC 5.4.4.2). Catalysed by isochorismate synthase: N5580_16195.
* 1,4-Dihydroxy-2-naphthoyl-CoA <=> 1,4-Dihydroxy-2-naphthoate. 1,4-Dihydroxy-2-naphthoyl-CoA + H2O <=> 1,4-Dihydroxy-2-naphthoate + CoA (R07262, EC 3.1.2.28). Catalysed by 1,4-dihydroxy-2-naphthoyl-CoA hydrolase: N5580_16215.
* 2-Phosphoglycolate <=> Glycolate. 2-Phosphoglycolate + H2O <=> Glycolate + Orthophosphate (R01334, EC 3.1.3.18). Catalysed by phosphoglycolate phosphatase: N5580_01260.
* Hydrogen peroxide <=> Oxygen. 2 Hydrogen peroxide <=> Oxygen + 2 H2O (R00009, EC 1.11.1.6). Catalysed by catalase: N5580_09205, N5580_18890.
* Glyoxylate + L-Glutamate <=> 2-Oxoglutarate + Glycine. Glycine + 2-Oxoglutarate <=> Glyoxylate + L-Glutamate (R00372, EC 2.6.1.-). Catalysed by 2-aminoadipate transaminase: N5580_19670.
* Glycine <=> L-Serine. 5,10-Methylenetetrahydrofolate + Glycine + H2O <=> Tetrahydrofolate + L-Serine (R00945, EC 2.1.2.1). Catalysed by glycine hydroxymethyltransferase: N5580_04320.
* Hydroxypyruvate <=> D-Glycerate. D-Glycerate + NAD+ <=> Hydroxypyruvate + NADH + H+ (R01388, EC 1.1.1.81). Catalysed by glyoxylate/hydroxypyruvate/2-ketogluconate reductase: ghrB (N5580_00090); glyoxylate/hydroxypyruvate reductase: N5580_06595, ghrA (N5580_10305).
* Hydroxypyruvate <=> D-Glycerate. D-Glycerate + NADP+ <=> Hydroxypyruvate + NADPH + H+ (R01392, EC 1.1.1.79, 1.1.1.81). Catalysed by glyoxylate/hydroxypyruvate/2-ketogluconate reductase: ghrB; glyoxylate/hydroxypyruvate reductase: N5580_06595, ghrA.
* Glycine <=> Ammonia. Glycine + Tetrahydrofolate + NAD+ <=> 5,10-Methylenetetrahydrofolate + Ammonia + CO2 + NADH + H+ (R01221, EC 1.4.1.27). Catalysed by glycine cleavage system P protein (glycine dehydrogenase): gcvP (N5580_03390); dihydrolipoyl dehydrogenase: lpdA (N5580_15090); glycine cleavage system T protein (aminomethyltransferase): gcvT (N5580_03380); glycine cleavage system H protein: gcvH (N5580_03385).
* Demethylmenaquinol <=> Menaquinol. Demethylmenaquinol + S-Adenosyl-L-methionine <=> Menaquinol + S-Adenosyl-L-homocysteine (R09736, EC 2.1.1.163). Catalysed by demethylmenaquinone methyltransferase / 2-methoxy-6-polyprenyl-1,4-benzoquinol methylase: ubiE.
* 3,4-Dihydroxy-L-phenylalanine <=> 4,5-seco-Dopa. 3,4-Dihydroxy-L-phenylalanine + Oxygen <=> 4,5-seco-Dopa (R08836, EC 1.13.11.-). Catalysed by 4,5-DOPA dioxygenase extradiol: ygiD (N5580_02615).
* D-Fructose 6-phosphate <=> D-Mannose 6-phosphate. D-Mannose 6-phosphate <=> D-Fructose 6-phosphate (R00772, EC 5.3.1.8). Catalysed by mannose-6-phosphate isomerase: N5580_06795, manA (N5580_09455).
* D-Mannose 6-phosphate <=> D-Mannose 1-phosphate (R01818, EC 5.4.2.8). Catalysed by phosphomannomutase: cpsG (N5580_06155).
* D-Mannose 1-phosphate <=> GDP-mannose. GTP + D-Mannose 1-phosphate <=> Diphosphate + GDP-mannose (R00885, EC 2.7.7.13). Catalysed by mannose-1-phosphate guanylyltransferase: N5580_06150.
* Anthraniloyl-CoA <=> 2-Methylquinolin-4-ol. Anthraniloyl-CoA + 2 Malonyl-CoA <=> 2-Methylquinolin-4-ol + 3 CO2 + 3 CoA (R12049, EC 2.3.1.-). Catalysed by acyl carrier protein: acpP (N5580_10850).
* Indoleglycerol phosphate <=> Indole. Indoleglycerol phosphate <=> Indole + D-Glyceraldehyde 3-phosphate (R02340, EC 4.2.1.20). Catalysed by tryptophan synthase alpha chain: trpA; tryptophan synthase beta chain: trpB.
* L-Methionine <=> S-Adenosyl-L-methionine. Orthophosphate + Diphosphate + S-Adenosyl-L-methionine <=> ATP + L-Methionine + H2O (R00177, EC 2.5.1.6). Catalysed by S-adenosylmethionine synthetase: metK (N5580_03240).
* L-4-Hydroxyphenylglycine + L-Arginine + L-Serine <=> Nocardicin G. 5 ATP + 3 L-4-Hydroxyphenylglycine + L-Arginine + L-Serine + H2O <=> 5 AMP + 5 Diphosphate + Nocardicin G + L-4-Hydroxyphenylglycyl-L-arginine (R10880). Catalysed by MbtH protein: N5580_16160.
* alpha-Carotene <=> Zeinoxanthin. alpha-Carotene + 2 Reduced ferredoxin + H+ + Oxygen <=> Zeinoxanthin + 2 Oxidized ferredoxin + H2O (R07530, EC 1.14.15.24). Catalysed by beta-carotene 3-hydroxylase: N5580_20495.
* Canthaxanthin <=> Phoenicoxanthin. Canthaxanthin + 2 Reduced ferredoxin + H+ + Oxygen <=> Phoenicoxanthin + 2 Oxidized ferredoxin + H2O (R07568, EC 1.14.15.24). Catalysed by beta-carotene 3-hydroxylase: N5580_20495.
* Phoenicoxanthin <=> Astaxanthin. Phoenicoxanthin + 2 Reduced ferredoxin + H+ + Oxygen <=> Astaxanthin + 2 Oxidized ferredoxin + H2O (R07572, EC 1.14.15.24). Catalysed by beta-carotene 3-hydroxylase: N5580_20495.
* Prephenate <=> L-Arogenate. Oxaloacetate + L-Arogenate <=> L-Aspartate + Prephenate (R01731, EC 2.6.1.57). Catalysed by aromatic-amino-acid transaminase: N5580_16835.
* L-Arogenate <=> L-Phenylalanine. L-Arogenate <=> L-Phenylalanine + H2O + CO2 (R00691, EC 4.2.1.51, 4.2.1.91). Catalysed by cyclohexadienyl dehydratase: N5580_02675; chorismate mutase / prephenate dehydratase: pheA.
* L-Lysine <=> Cadaverine. L-Lysine <=> Cadaverine + CO2 (R00462, EC 4.1.1.18). Catalysed by lysine decarboxylase: N5580_14745.
* L-Glutamate + L-Cysteine => gamma-L-Glutamyl-L-cysteine. ATP + L-Glutamate + L-Cysteine <=> ADP + Orthophosphate + gamma-L-Glutamyl-L-cysteine (R00894, EC 6.3.2.2). Catalysed by glutamate---cysteine ligase: gshA (N5580_03780).
* trans,trans-Farnesyl diphosphate <=> di-trans,poly-cis-Undecaprenyl diphosphate. trans,trans-Farnesyl diphosphate + 8 Isopentenyl diphosphate <=> di-trans,poly-cis-Undecaprenyl diphosphate + 8 Diphosphate (R06447, EC 2.5.1.31). Catalysed by undecaprenyl diphosphate synthase: ispU (N5580_14805).
* trans,trans-Farnesyl diphosphate <=> all-trans-Octaprenyl diphosphate. trans,trans-Farnesyl diphosphate + 5 Isopentenyl diphosphate <=> all-trans-Octaprenyl diphosphate + 5 Diphosphate (R09248, EC 2.5.1.90). Catalysed by octaprenyl-diphosphate synthase: ispB (N5580_16235).
* Acyl-carrier protein + Malonyl-CoA <=> Malonyl-[acyl-carrier protein]. Malonyl-CoA + Acyl-carrier protein <=> CoA + Malonyl-[acyl-carrier protein] (R01626, EC 2.3.1.39). Catalysed by [acyl-carrier-protein] S-malonyltransferase: fabD (N5580_10860).
* Acetyl-CoA <=> Malonyl-CoA. ATP + Acetyl-CoA + HCO3- <=> ADP + Orthophosphate + Malonyl-CoA (R00742, EC 6.4.1.2). Catalysed by acetyl-CoA carboxylase, biotin carboxylase subunit: accC (N5580_01755); acetyl-CoA carboxylase carboxyl transferase subunit alpha: accA (N5580_14750); acetyl-CoA carboxylase carboxyl transferase subunit beta: accD (N5580_05345); acetyl-CoA carboxylase biotin carboxyl carrier protein: accB (N5580_01760).
* Acetaldehyde <=> Acetate. Acetaldehyde + NAD+ + H2O <=> Acetate + NADH + H+ (R00710, EC 1.2.1.3). Catalysed by aldehyde dehydrogenase (NAD+): N5580_06550.
* Acetate <=> Acetyl-CoA. ATP + Acetate + CoA <=> AMP + Diphosphate + Acetyl-CoA (R00235, EC 6.2.1.1). Catalysed by acetyl-CoA synthetase: acs (N5580_16710).
* Propanoyl-CoA + Acetyl-CoA <=> 2-Methylacetoacetyl-CoA. Propanoyl-CoA + Acetyl-CoA <=> CoA + 2-Methylacetoacetyl-CoA (R00927, EC 2.3.1.16). Catalysed by acetyl-CoA acyltransferase: fadI, fadA.
* cis-beta-D-Glucosyl-2-hydroxycinnamate <=> cis-2-Hydroxycinnamate. cis-beta-D-Glucosyl-2-hydroxycinnamate + H2O <=> cis-2-Hydroxycinnamate + D-Glucose (R04998, EC 3.2.1.21). Catalysed by beta-glucosidase: bglX (N5580_12080).
* Acetaldehyde <=> Acetate. Acetaldehyde + NADP+ + H2O <=> Acetate + NADPH + H+ (R00711, EC 1.2.1.-). Catalysed by aldehyde dehydrogenase: N5580_10270.
* Malonyl-CoA <=> Dodecanoyl-[acyl-carrier protein]. Malonyl-CoA + Acetyl-CoA <=> Dodecanoyl-[acyl-carrier protein] (R11671). Catalysed by 3-oxoacyl-[acyl-carrier protein] reductase: fabG (N5580_10855), N5580_16040, N5580_21575; enoyl-[acyl-carrier protein] reductase I: fabI (N5580_08150); [acyl-carrier-protein] S-malonyltransferase: fabD.
* L-Aspartate <=> Oxaloacetate. L-Aspartate + 2-Oxoglutarate <=> Oxaloacetate + L-Glutamate (R00355, EC 2.6.1.1). Catalysed by aspartate aminotransferase: N5580_11460.
* Oxaloacetate <=> Phosphoenolpyruvate. ATP + Oxaloacetate <=> ADP + Phosphoenolpyruvate + CO2 (R00341, EC 4.1.1.49). Catalysed by phosphoenolpyruvate carboxykinase (ATP): pckA (N5580_01175).
* Pyruvate <=> Phosphoenolpyruvate. ATP + Pyruvate + H2O <=> AMP + Phosphoenolpyruvate + Orthophosphate (R00199, EC 2.7.9.2). Catalysed by pyruvate, water dikinase: ppsA (N5580_09825).
* Pyruvate <=> Phosphoenolpyruvate. ATP + Pyruvate <=> ADP + Phosphoenolpyruvate (R00200, EC 2.7.1.40). Catalysed by pyruvate kinase: pyk (N5580_07395), pykF (N5580_09760).
* Pyruvate <=> Acetyl-CoA. Pyruvate + CoA + NAD+ <=> Acetyl-CoA + CO2 + NADH + H+ (R00209, EC 1.2.1.104). Catalysed by pyruvate dehydrogenase E1 component: aceE (N5580_15100); dihydrolipoyl dehydrogenase: lpdA; pyruvate dehydrogenase E2 component (dihydrolipoyllysine-residue acetyltransferase): aceF (N5580_15095).
* 4-Coumarate <=> 4-Hydroxystyrene. 4-Coumarate <=> 4-Hydroxystyrene + CO2 (R02952, EC 4.1.1.102). Catalysed by flavin prenyltransferase: N5580_05370.
* Sinapyl alcohol <=> Syringyl lignin (R03919, EC 1.11.1.21). Catalysed by catalase-peroxidase: katG (N5580_14505).
* L-Tyrosine <=> 3-(4-Hydroxyphenyl)pyruvate. L-Tyrosine + 2-Oxoglutarate <=> 3-(4-Hydroxyphenyl)pyruvate + L-Glutamate (R00734, EC 2.6.1.1, 2.6.1.57, 2.6.1.9). Catalysed by aspartate aminotransferase: N5580_11460; histidinol-phosphate aminotransferase: hisC; aromatic-amino-acid transaminase: N5580_16835.
* Coniferyl alcohol <=> Guaiacyl lignin (R02596, EC 1.11.1.21). Catalysed by catalase-peroxidase: katG.
* 4-Coumaryl alcohol <=> p-Hydroxyphenyl lignin (R04007, EC 1.11.1.21). Catalysed by catalase-peroxidase: katG.
* Dimethylallyl diphosphate <=> tRNA containing 6-isopentenyladenosine. Dimethylallyl diphosphate + tRNA adenine <=> Diphosphate + tRNA containing 6-isopentenyladenosine (R01122, EC 2.5.1.75). Catalysed by tRNA dimethylallyltransferase: miaA (N5580_01935).
* Dimethylallyl diphosphate <=> 1-Hydroxy-2-methyl-2-butenyl 4-diphosphate. Dimethylallyl diphosphate + 2 Oxidized ferredoxin + H2O <=> 1-Hydroxy-2-methyl-2-butenyl 4-diphosphate + 2 Reduced ferredoxin + 2 H+ (R08210, EC 1.17.7.4). Catalysed by 4-hydroxy-3-methylbut-2-en-1-yl diphosphate reductase: ispH.
* Menaquinone <=> Menaquinol. Menaquinone + H+ + NADH <=> Menaquinol + NAD+ (R02964, EC 1.6.5.2). Catalysed by NAD(P)H dehydrogenase (quinone): N5580_04925; NAD(P)H dehydrogenase (quinone): wrbA (N5580_11240); NAD(P)H dehydrogenase (quinone): N5580_03010.
* Isochorismate <=> (2S,3S)-2,3-Dihydro-2,3-dihydroxybenzoate. Isochorismate + H2O <=> (2S,3S)-2,3-Dihydro-2,3-dihydroxybenzoate + Pyruvate (R03037, EC 3.3.2.1). Catalysed by bifunctional isochorismate lyase / aryl carrier protein: N5580_16205.
* (2S,3S)-2,3-Dihydro-2,3-dihydroxybenzoate <=> 2,3-Dihydroxybenzoate. (2S,3S)-2,3-Dihydro-2,3-dihydroxybenzoate + NAD+ <=> 2,3-Dihydroxybenzoate + NADH + H+ (R01505, EC 1.3.1.28). Catalysed by 2,3-dihydro-2,3-dihydroxybenzoate dehydrogenase: dhbA (N5580_16210).
* 2,3-Dihydroxybenzoate <=> Enterochelin. 6 ATP + 3 2,3-Dihydroxybenzoate + 3 L-Serine <=> Enterochelin + 6 AMP + 6 Diphosphate (R07644, EC 6.3.2.14). Catalysed by bifunctional isochorismate lyase / aryl carrier protein: N5580_16205; 2,3-dihydroxybenzoate---[aryl-carrier protein] ligase: N5580_16200; L-serine---[L-seryl-carrier protein] ligase: N5580_16165.
* Phylloquinol <=> Phylloquinone. Phylloquinone + NADH + H+ <=> Phylloquinol + NAD+ (R03816, EC 1.6.5.2). Catalysed by NAD(P)H dehydrogenase (quinone): N5580_04925; NAD(P)H dehydrogenase (quinone): wrbA; NAD(P)H dehydrogenase (quinone): N5580_03010.
* (S)-2-Acetolactate <=> (R)-Acetoin. (S)-2-Acetolactate <=> (R)-Acetoin + CO2 (R02948, EC 4.1.1.5). Catalysed by acetolactate decarboxylase: budA (N5580_21190).
* Diacetyl <=> (S)-Acetoin. Diacetyl + NADH + H+ <=> (S)-Acetoin + NAD+ (R09078, EC 1.1.1.304). Catalysed by meso-butanediol dehydrogenase / (S,S)-butanediol dehydrogenase / diacetyl reductase: N5580_10045, N5580_21200; meso-butanediol dehydrogenase / (S,S)-butanediol dehydrogenase / diacetyl reductase: N5580_10510.
* L-Valine <=> 3-Methyl-2-oxobutanoic acid. L-Valine + Pyruvate <=> 3-Methyl-2-oxobutanoic acid + L-Alanine (R01215, EC 2.6.1.66). Catalysed by valine--pyruvate aminotransferase: N5580_00085; alanine-synthesizing transaminase: N5580_05445.
* 2-Oxoglutarate <=> Succinyl-CoA. 2-Oxoglutarate + CoA + NAD+ <=> Succinyl-CoA + CO2 + NADH + H+ (R08549, EC 1.2.1.105). Catalysed by 2-oxoglutarate dehydrogenase E1 component: sucA (N5580_12455); dihydrolipoyl dehydrogenase: lpdA; 2-oxoglutarate dehydrogenase E2 component (dihydrolipoamide succinyltransferase): odhB (N5580_12450).
* L-Glutamate <=> 2-Oxoglutarate. 2 L-Glutamate + NADP+ <=> L-Glutamine + 2-Oxoglutarate + NADPH + H+ (R00114, EC 1.4.1.13). Catalysed by glutamate synthase (NADPH) large chain: gltB (N5580_16345); glutamate synthase (NADPH) small chain: N5580_16350.
* L-Glutamate <=> L-Glutamyl 5-phosphate. ATP + L-Glutamate <=> ADP + L-Glutamyl 5-phosphate (R00239, EC 2.7.2.11). Catalysed by glutamate 5-kinase: proB (N5580_14175).
* L-Glutamate <=> N-Acetyl-L-glutamate. Acetyl-CoA + L-Glutamate <=> CoA + N-Acetyl-L-glutamate (R00259, EC 2.3.1.1). Catalysed by amino-acid N-acetyltransferase: argA (N5580_14360).
* N-Acetyl-L-glutamate <=> N-Acetyl-L-glutamate 5-phosphate. ATP + N-Acetyl-L-glutamate <=> ADP + N-Acetyl-L-glutamate 5-phosphate (R02649, EC 2.7.2.8). Catalysed by acetylglutamate kinase: argB (N5580_00315).
* L-Glutamate + L-Aspartate 4-semialdehyde <=> 2-Oxoglutarate + L-2,4-Diaminobutanoate (R06977, EC 2.6.1.76). Catalysed by diaminobutyrate-2-oxoglutarate transaminase: N5580_19420.
* Links L-2,4-Diaminobutanoate and 1,3-Diaminopropane. L-2,4-Diaminobutanoate <=> 1,3-Diaminopropane + CO2 (R07650, EC 4.1.1.86). Catalysed by L-2,4-diaminobutyrate decarboxylase: N5580_19415.
* Uroporphyrinogen I <=> Coproporphyrinogen I. Uroporphyrinogen I <=> Coproporphyrinogen I + 4 CO2 (R04972, EC 4.1.1.37). Catalysed by uroporphyrinogen decarboxylase: hemE.
* Heme <=> Heme O. Heme + H2O + trans,trans-Farnesyl diphosphate <=> Heme O + Diphosphate (R07411, EC 2.5.1.141). Catalysed by heme o synthase: cyoE (N5580_13735).
* 3-Phospho-D-glycerate <=> 3-Phospho-D-glyceroyl phosphate. ATP + 3-Phospho-D-glycerate <=> ADP + 3-Phospho-D-glyceroyl phosphate (R01512, EC 2.7.2.3). Catalysed by phosphoglycerate kinase: pgk (N5580_03305).
* 3-Phospho-D-glycerate <=> 3-Phosphonooxypyruvate. 3-Phospho-D-glycerate + NAD+ <=> 3-Phosphonooxypyruvate + NADH + H+ (R01513, EC 1.1.1.95). Catalysed by D-3-phosphoglycerate dehydrogenase / 2-oxoglutarate reductase: serA (N5580_03340), N5580_15065.
* L-Serine <=> Pyruvate. L-Serine <=> Pyruvate + Ammonia (R00220, EC 4.3.1.17, 4.3.1.19). Catalysed by L-serine dehydratase: sdaA (N5580_07590); threonine dehydratase: ilvA (N5580_00445).
* L-Serine <=> O-Phospho-L-serine. O-Phospho-L-serine + H2O <=> L-Serine + Orthophosphate (R00582, EC 3.1.3.3). Catalysed by phosphoserine phosphatase: serB (N5580_15585).
* O-Phospho-L-serine <=> 3-Phosphonooxypyruvate. O-Phospho-L-serine + 2-Oxoglutarate <=> 3-Phosphonooxypyruvate + L-Glutamate (R04173, EC 2.6.1.52). Catalysed by phosphoserine aminotransferase: serC (N5580_11560).
* L-Cystathionine <=> L-Homocysteine. L-Cystathionine + H2O <=> L-Homocysteine + Ammonia + Pyruvate (R01286, EC 4.4.1.13). Catalysed by cysteine-S-conjugate beta-lyase: metC (N5580_02740); cysteine-S-conjugate beta-lyase: N5580_07295, N5580_09475.
* L-Homocysteine <=> L-Methionine. 5-Methyltetrahydrofolate + L-Homocysteine <=> Tetrahydrofolate + L-Methionine (R00946, EC 2.1.1.13). Catalysed by 5-methyltetrahydrofolate--homocysteine methyltransferase: metH (N5580_16960).
* 2-(2'-Methylthio)ethylmalic acid <=> 3-(2'-Methylthio)ethylmalic acid (R08620, EC 4.2.1.170). Catalysed by 3-isopropylmalate/(R)-2-methylmalate dehydratase large subunit: leuC.
* 2-Oxo-5-methylthiopentanoic acid <=> Homomethionine. 2-Oxo-5-methylthiopentanoic acid + L-Amino acid <=> Homomethionine + 2-Oxo acid (R08622, EC 2.6.1.-). Catalysed by branched-chain amino acid aminotransferase: N5580_00435.
* L-Homocysteine <=> L-Methionine. 5-Methyltetrahydropteroyltri-L-glutamate + L-Homocysteine <=> Tetrahydropteroyltri-L-glutamate + L-Methionine (R04405, EC 2.1.1.14). Catalysed by 5-methyltetrahydropteroyltriglutamate--homocysteine methyltransferase: metE (N5580_17280), N5580_19480.
* L-Homocysteine <=> L-Methionine. S-Methyl-L-methionine + L-Homocysteine <=> 2 L-Methionine (R11063, EC 2.1.1.10). Catalysed by homocysteine S-methyltransferase: mmuM (N5580_03995).
* D-Glycerate <=> 2-Phospho-D-glycerate. D-Glycerate + ATP <=> 2-Phospho-D-glycerate + ADP (R08572, EC 2.7.1.165). Catalysed by glycerate 2-kinase: N5580_14225.
* 2-Phospho-D-glycerate <=> Phosphoenolpyruvate. 2-Phospho-D-glycerate <=> Phosphoenolpyruvate + H2O (R00658, EC 4.2.1.11). Catalysed by enolase 1/2/3: eno (N5580_03580).
* 2-Phospho-D-glycerate <=> 3-Phospho-D-glycerate (R01518, EC 5.4.2.11). Catalysed by 2,3-bisphosphoglycerate-dependent phosphoglycerate mutase: gpmA (N5580_12320); 2,3-bisphosphoglycerate-dependent phosphoglycerate mutase: gpmB (N5580_15535).
* Ammonia <=> L-Glutamine. L-Glutamine + H2O <=> L-Glutamate + Ammonia (R00256, EC 3.5.1.2, 6.3.5.5). Catalysed by glutaminase: glsB (N5580_20435); carbamoyl-phosphate synthase large subunit: carB; carbamoyl-phosphate synthase small subunit: carA.
* L-Proline <=> (S)-1-Pyrroline-5-carboxylate. L-Proline + NAD+ <=> (S)-1-Pyrroline-5-carboxylate + NADH + H+ (R01248, EC 1.5.1.2). Catalysed by pyrroline-5-carboxylate reductase: proC (N5580_13980).
* L-Proline <=> (S)-1-Pyrroline-5-carboxylate. L-Proline + NADP+ <=> (S)-1-Pyrroline-5-carboxylate + NADPH + H+ (R01251, EC 1.5.1.2). Catalysed by pyrroline-5-carboxylate reductase: proC.
* L-Proline <=> (S)-1-Pyrroline-5-carboxylate. L-Proline + Quinone <=> (S)-1-Pyrroline-5-carboxylate + Hydroquinone (R01253, EC 1.5.5.2). Catalysed by RHH-type transcriptional regulator, proline utilization regulon repressor / proline dehydrogenase / delta 1-pyrroline-5-carboxylate dehydrogenase: putA (N5580_10760).
* ATP + Glycerol <=> ADP + sn-Glycerol 3-phosphate (R00847, EC 2.7.1.30). Catalysed by glycerol kinase: N5580_10330, glpK (N5580_17740).
* Links D-Glyceraldehyde and D-Glycerate. D-Glyceraldehyde + NAD+ + H2O <=> D-Glycerate + NADH + H+ (R01752, EC 1.2.1.3). Catalysed by aldehyde dehydrogenase (NAD+): N5580_06550.
* Phosphatidate <=> CDP-diacylglycerol. CDP-diacylglycerol + H2O <=> CMP + Phosphatidate (R01797, EC 3.6.1.26). Catalysed by CDP-diacylglycerol pyrophosphatase: N5580_15790, N5580_17770.
* CDP-diacylglycerol <=> Phosphatidylserine. CDP-diacylglycerol + L-Serine <=> CMP + Phosphatidylserine (R01800, EC 2.7.8.8). Catalysed by CDP-diacylglycerol---serine O-phosphatidyltransferase: pssA (N5580_03900).
* Phosphatidylserine <=> Phosphatidylethanolamine. Phosphatidylserine <=> Phosphatidylethanolamine + CO2 (R02055, EC 4.1.1.65). Catalysed by phosphatidylserine decarboxylase: asd (N5580_01880).
* Phosphatidate <=> CDP-diacylglycerol. CTP + Phosphatidate <=> Diphosphate + CDP-diacylglycerol (R01799, EC 2.7.7.41). Catalysed by phosphatidate cytidylyltransferase: cdsA (N5580_14800).
* Phosphatidate <=> 1-Acyl-sn-glycerol 3-phosphate. Phosphatidate + CoA <=> 1-Acyl-sn-glycerol 3-phosphate + Acyl-CoA (R02241, EC 2.3.1.51). Catalysed by 1-acyl-sn-glycerol-3-phosphate acyltransferase: N5580_02715.
* 1,2-Diacyl-sn-glycerol <=> Phosphatidate. ATP + 1,2-Diacyl-sn-glycerol <=> ADP + Phosphatidate (R02240, EC 2.7.1.107). Catalysed by diacylglycerol kinase (ATP): N5580_16895.
* Phosphatidylcholine <=> (9Z,12Z,15Z)-Octadecatrienoic acid. Phosphatidylcholine + H2O <=> 1-Acyl-sn-glycero-3-phosphocholine + (9Z,12Z,15Z)-Octadecatrienoic acid (R07859, EC 3.1.1.4). Catalysed by phospholipase A1/A2: pldA (N5580_17330).
* Phosphatidylcholine <=> (9Z,12Z,15Z)-Octadecatrienoic acid. Phosphatidylcholine + H2O <=> 2-Acyl-sn-glycero-3-phosphocholine + (9Z,12Z,15Z)-Octadecatrienoic acid (R07860, EC 3.1.1.32). Catalysed by phospholipase A1/A2: pldA.
* ADP <=> ATP. ATP + NDP <=> ADP + Nucleoside triphosphate (R00331, EC 2.7.4.6). Catalysed by nucleoside-diphosphate kinase: ndk (N5580_04395).
* L-Glutamate 5-semialdehyde <=> L-Glutamyl 5-phosphate. L-Glutamate 5-semialdehyde + Orthophosphate + NADP+ <=> L-Glutamyl 5-phosphate + NADPH + H+ (R03313, EC 1.2.1.41). Catalysed by glutamate-5-semialdehyde dehydrogenase: proA (N5580_14170).
* N-Acetyl-L-glutamate 5-semialdehyde <=> N-Acetyl-L-glutamate 5-phosphate. N-Acetyl-L-glutamate 5-semialdehyde + Orthophosphate + NADP+ <=> N-Acetyl-L-glutamate 5-phosphate + NADPH + H+ (R03443, EC 1.2.1.38). Catalysed by N-acetyl-gamma-glutamyl-phosphate reductase: argC (N5580_00310).

This pathway is Biosynthesis of secondary metabolites - Pantoea piersonii.
KEGG pathway kpie01110
